Arginine and proline metabolism in Cutibacterium acnes TypeIA2 P acn17
Subsystem of AGORA2 Cutibacterium acnes TypeIA2 P acn17, a genome-scale metabolic model of Cutibacterium acnes TypeIA2 P acn17, version 2.01. It holds 27 reactions and 33 genes.

reaction | equation | compartment | EC | gene rule | PMID
1-Pyrroline-4-hydroxy-2-carboxylate aminohydrolase (decyclizing) | 1-Pyrroline-4-hydroxy-2-carboxylate + H2O + H+ ⇌ 2,5-Dioxopentanoate + Ammonium | cytosol | 3.5.4.22 | WP_002518206.1 or TIA2EST22_RS08675 | -
5-deoxyadenosine nuclosidase | 5-Deoxyadenosine + H2O → 5-deoxyribose + Adenine | cytosol | - | - | -
acetylglutamate kinase | N-acetyl-L-glutamate(2-) + ATP → N-acetyl-L-gamma-glutamyl phosphate(3-) + ADP | cytosol | 2.7.2.8 | 1114967.3.1412_19.peg | -
acetylornithine transaminase | N(2)-acetyl-L-ornithine + 2-Oxoglutarate ⇌ 2-acetamido-5-oxopentanoate + L-glutamate | cytosol | 2.6.1.11 | 1114967.3.1413_7.peg | -
glutamate 5-kinase | ATP + L-glutamate → ADP + L-Glutamate 5-phosphate | cytosol | 2.7.2.11 | 1114967.3.879.peg | -
Glutamate-5-semialdehyde dehydrogenase, reversible | L-Glutamate 5-phosphate + H+ + NADPH ⇌ L-Glutamate 5-semialdehyde + NADP+ + phosphate | cytosol | 1.2.1.41 | 1114967.3.880.peg | -
L-Ornithine:2-oxo-acid aminotransferase | 2-Oxocarboxylate + Ornithine ⇌ L-Glutamate 5-semialdehyde + H+ + L-2-Amino acid | cytosol | - | WP_002518122.1 | -
L-ornithine:2-oxoglutarate aminotransferase | 2-Oxoglutarate + Ornithine ⇌ 3,4-Dihydro-2H-Pyrrole-2-carboxylate + L-glutamate + H2O + H+ | cytosol | - | WP_002518122.1 | -
Adenosylmethionine Decarboxylase | S-Adenosyl-L-methionine + H+ → S-Adenosylmethioninamine + CO2 | cytosol | 4.1.1.50 | - | -
allophanate hydrolase | Allophanate + H2O + 3 H+ → 2 CO2 + 2 Ammonium | cytosol | 3.5.1.54 | (WP_002519980.1 or WP_002513006.1) or (TIA2EST22_RS01460 and TIA2EST22_RS01465) | -
L-Arginine:glycine amidinotransferase | 4-Aminobutanoate + L-arginine ⇌ 4-Guanidinobutanoate + Ornithine | cytosol | - | TIA2EST22_RS02255 or WP_002520051.1 | -
ornithine cyclodeaminase | Ornithine → Ammonium + L-proline | cytosol | 4.3.1.12 | 1114967.3.1344.peg or 1114967.3.2369.peg | -
L-ProlineNADP+ 5-oxidoreductase | NADP+ + L-proline ⇌ 1-Pyrroline-5-carboxylate + 2 H+ + NADPH | cytosol | 1.5.1.2 | TIA2EST22_RS01625 or WP_002517422.1 | -
L-ProlineNAD+ 5-Oxidoreductase | NAD+ + L-proline → 1-Pyrroline-5-carboxylate + 2 H+ + NADH | cytosol | 1.5.1.2, 1.5.99.8 | WP_002517422.1 or TIA2EST22_RS01625 | -
Proline Dehydrogenase | FAD + L-proline → 1-Pyrroline-5-carboxylate + FADH2 + H+ | cytosol | 1.5.-.-, 1.5.99.8 | TIA2EST22_RS03155 or TIA2EST22_RS01610 | -
ornithine transaminase | 2-Oxoglutarate + Ornithine → L-Glutamate 5-semialdehyde + L-glutamate | cytosol | 2.6.1.13 | WP_002518122.1 | -
Arginine deiminase | L-arginine + H2O → L-citrulline + Ammonium | cytosol | 3.5.3.6 | (TIA2EST22_RS02955 or WP_002515158.1) or (TIA2EST22_RS02955 or WP_002515158.1) | -
Carbamate kinase | ATP + CO2 + Ammonium ⇌ ADP + Carbamoyl phosphate + 2 H+ | cytosol | 2.7.2.2 | WP_002515151.1 or TIA2EST22_RS02965 | -
N-acetylornithine carbamoyltransferase | N(2)-acetyl-L-ornithine + Carbamoyl phosphate → N-Acetyl-L-citrulline + phosphate | cytosol | 2.1.3.9 | WP_002517325.1 or TIA2EST22_RS11595 | -
Creatinine iminohydrolase | creatinine + H2O + H+ ⇌ N-Methylhydantoin + Ammonium | cytosol | - | TIA2EST22_RS08665 | -
L-Erythro-4-Hydroxyglutamate:2-Oxoglutarate Aminotransferase | 2-Oxoglutarate + erythro-4-hydroxy-L-glutamate(1-) → 4-hydroxy-2-oxoglutarate(2-) + L-glutamate | cytosol | 2.6.1.1 | TIA2EST22_RS12250 or TIA2EST22_RS04345 | -
2-dehydro-3-deoxy-phosphogluconate aldolase | 4-hydroxy-2-oxoglutarate(2-) ⇌ glyoxylate + Pyruvate | cytosol | 4.1.2.14 | (TIA2EST22_RS01880 and TIA2EST22_RS01880) or TIA2EST22_RS01880 | -
gamma-glutamyl-gamma aminobutyric acid dehydrogenase | gamma-glutamyl-gamma-butyraldehyde + H2O + NADP+ ⇌ gamma-glutamyl-gamma aminobutyric acid + 2 H+ + NADPH | cytosol | 1.2.1.- | WP_002517116.1 or TIA2EST22_RS01620 | -
Gamma-glutamyl-gamma aminobutyric acid dehydrogenase, NAD | gamma-glutamyl-gamma-butyraldehyde + H2O + NAD+ ⇌ gamma-glutamyl-gamma aminobutyric acid + 2 H+ + NADH | cytosol | 1.2.1.- | WP_002517116.1 or TIA2EST22_RS01620 | -
methylthioadenosine nucleosidase | 5-Methylthioadenosine + H2O → 5-Methylthio-D-ribose + Adenine | cytosol | 3.2.2.16 | TIA2EST22_RS05435 and (TIA2EST22_RS05435 or WP_002538958.1) | -
Proline dehydrogenase (trans-4-Hydroxy-L-proline) | trans-4-hydroxy-L-proline + FAD ⇌ L-1-Pyrroline-3-hydroxy-5-carboxylate + FADH2 + H+ | cytosol | 1.5.99.8 | TIA2EST22_RS03155 or TIA2EST22_RS01610 | -
Succinylarginine dihydrolase | 2 H2O + 2 H+ + N2-Succinyl-L-arginine → CO2 + 2 Ammonium + N2-Succinyl-L-ornithine | cytosol | 2.6.1.69 | WP_002515158.1 or TIA2EST22_RS02955 | -

Genes: WP_002518206.1, TIA2EST22_RS08675, 1114967.3.1412_19.peg, WP_002517325.1, TIA2EST22_RS11595, 1114967.3.1413_7.peg, WP_002519980.1, WP_002513006.1, TIA2EST22_RS01460, TIA2EST22_RS01465, TIA2EST22_RS02255, WP_002520051.1, TIA2EST22_RS02955, WP_002515158.1, WP_002515151.1, TIA2EST22_RS02965, TIA2EST22_RS08665, TIA2EST22_RS01880, TIA2EST22_RS12250, TIA2EST22_RS04345, 1114967.3.880.peg, WP_002517116.1, TIA2EST22_RS01620, 1114967.3.879.peg, TIA2EST22_RS05435, WP_002538958.1, WP_002518122.1, 1114967.3.1344.peg, 1114967.3.2369.peg, TIA2EST22_RS01625, WP_002517422.1, TIA2EST22_RS03155, TIA2EST22_RS01610